Galactose metabolism in an organism or community that the file does not name
Subsystem of B_dorei (behzadk/ParaGEM), a genome-scale metabolic model of an organism or community that the file does not name. It holds 4 reactions and 2 genes.
The model file names no subsystems; reactions are grouped by the subsystem or pathway that their identifiers have in BiGG, VMH, KEGG or MetaCyc, so a group may be only a fragment of its pathway.

- Alpha-D-Galactose 1-phosphate + H+ + UTP ⇌ Diphosphate + UDPgalactose in the cytosol. Galactose 1 phosphate uridylyltransferase (EC 2.7.7.64), no gene assigned.
- H2O + Raffinose → D-Galactose + Sucrose in the cytosol. Raffinose galactohydrolase (EC 3.2.1.22), encoded by EEB22724_1.
- H2O + Tryptophanyl-beta-D-glucuronide → D-Glucuronate + H+ + L-Tryptophan in the cytosol. Beta-glucuronidase (tryptophanyl), encoded by EEB22673_1.
- L-Tryptophan + UDP-D-glucuronate ⇌ UDP + Tryptophanyl-beta-D-glucuronide in the cytosol. Glucuronosyltransferase (tryptophanyl), no gene assigned.